Butanoate metabolism - Sinorhizobium fredii USDA 257
KEGG pathway sfd00650
Organism: Sinorhizobium fredii USDA 257 (Prokaryotes > Bacteria > Alphaproteobacteria > Sinorhizobium)
Genes are placed on KEGG's reference pathway by orthology. The organism may not use every step.
Class: Metabolism > Carbohydrate metabolism

GABA (gamma-Aminobutyrate) shunt (module M00027, partly present)
(1) L-Glutamate => 4-Aminobutanoate. Reaction R00261. No gene is listed for this step.
(2) 4-Aminobutanoate <=> Succinate semialdehyde. 4-Aminobutanoate + 2-Oxoglutarate <=> Succinate semialdehyde + L-Glutamate (R01648, EC 2.6.1.19). Catalysed by 4-aminobutyrate aminotransferase: puuE1 (USDA257_c10570).
(3) Succinate semialdehyde => Succinate. Succinate semialdehyde + NAD+ + H2O <=> Succinate + NADH + H+ (R00713, EC 1.2.1.16). Catalysed by succinate-semialdehyde dehydrogenase / glutarate-semialdehyde dehydrogenase: gabD1 (USDA257_c02450), gabD2 (USDA257_c10560), gabD4 (USDA257_c17560), gabD5 (USDA257_c29970), gabD8 (USDA257_c58730). Alternatively: Succinate semialdehyde + NADP+ + H2O <=> Succinate + NADPH + H+ (R00714, EC 1.2.1.16, 1.2.1.79). Catalysed by succinate-semialdehyde dehydrogenase / glutarate-semialdehyde dehydrogenase: gabD1, gabD2, gabD4, gabD5, gabD8.

Ketone body biosynthesis, acetyl-CoA => acetoacetate/3-hydroxybutyrate/acetone (module M00088, partly present)
(1) Acetyl-CoA <=> Acetoacetyl-CoA. 2 Acetyl-CoA <=> CoA + Acetoacetyl-CoA (R00238, EC 2.3.1.9). Catalysed by acetyl-CoA C-acetyltransferase: fadA (USDA257_c01480), vraB (USDA257_c06000), thlA (USDA257_c20120), atoB (USDA257_c54090), phbA (USDA257_c57130).
(2) Acetoacetyl-CoA + Acetyl-CoA => (S)-3-Hydroxy-3-methylglutaryl-CoA. Reaction R01978. No gene is listed for this step.
(3) (S)-3-Hydroxy-3-methylglutaryl-CoA => Acetoacetate + Acetyl-CoA. (S)-3-Hydroxy-3-methylglutaryl-CoA <=> Acetyl-CoA + Acetoacetate (R01360, EC 4.1.3.4). Catalysed by hydroxymethylglutaryl-CoA lyase: mvaB (USDA257_c31650).
(4) Acetoacetate <=> (R)-3-Hydroxybutanoate. (R)-3-Hydroxybutanoate + NAD+ <=> Acetoacetate + NADH + H+ (R01361, EC 1.1.1.30). Catalysed by 3-hydroxybutyrate dehydrogenase: bdhA1 (USDA257_c23430), bdhA2 (USDA257_c47470).
(5) From the product of step 3: Acetoacetate => Acetone. Reaction R01366. No gene is listed for this step.

Further reactions
* Acetoacetate => Acetoacetyl-CoA. ATP + Acetoacetate + CoA <=> AMP + Diphosphate + Acetoacetyl-CoA (R01357, EC 6.2.1.16). Catalysed by acetoacetyl-CoA synthetase: acsA1 (USDA257_c03720).
* Succinate <=> Fumarate. Quinone + Succinate <=> Hydroquinone + Fumarate (R02164, EC 1.3.5.1). Catalysed by succinate dehydrogenase flavoprotein subunit: sdhA (USDA257_c55850); succinate dehydrogenase iron-sulfur subunit: sdhB (USDA257_c55840); succinate dehydrogenase cytochrome b subunit: USDA257_c55870; succinate dehydrogenase membrane anchor subunit: USDA257_c55860.
* (R)-Malate <=> Pyruvate. (R)-Malate + NAD+ <=> Pyruvate + CO2 + NADH + H+ (R00215, EC 1.1.1.83). Catalysed by tartrate dehydrogenase/decarboxylase / D-malate dehydrogenase: ttuC (USDA257_c02230), ycsA (USDA257_c29980).
* Pyruvate => (S)-2-Acetolactate. (S)-2-Acetolactate + CO2 <=> 2 Pyruvate (R00226, EC 2.2.1.6). Catalysed by acetolactate synthase I/II/III large subunit: ilvB1 (USDA257_c01800), ilvB2 (USDA257_c25420), ilvB3 (USDA257_c29540), ilvI (USDA257_c44350), ilvB4 (USDA257_c45280); acetolactate synthase I/III small subunit: ilvH (USDA257_c44340).
* (R)-Acetoin <=> (R,R)-Butane-2,3-diol. (R,R)-Butane-2,3-diol + NAD+ <=> (R)-Acetoin + NADH + H+ (R02946, EC 1.1.1.4). Catalysed by meso-butanediol dehydrogenase / (S,S)-butanediol dehydrogenase / diacetyl reductase: fabG2 (USDA257_c14870), budC (USDA257_c18680).
* Diacetyl => (R)-Acetoin. (R)-Acetoin + NAD+ <=> Diacetyl + NADH + H+ (R02855, EC 1.1.1.303). Catalysed by meso-butanediol dehydrogenase / (S,S)-butanediol dehydrogenase / diacetyl reductase: fabG2, budC.
* Diacetyl => (S)-Acetoin. Diacetyl + NADH + H+ <=> (S)-Acetoin + NAD+ (R09078, EC 1.1.1.304). Catalysed by meso-butanediol dehydrogenase / (S,S)-butanediol dehydrogenase / diacetyl reductase: fabG2, budC.
* (S)-Acetoin <=> (S,S)-Butane-2,3-diol. (S,S)-Butane-2,3-diol + NAD+ <=> (S)-Acetoin + NADH + H+ (R03707, EC 1.1.1.76). Catalysed by meso-butanediol dehydrogenase / (S,S)-butanediol dehydrogenase / diacetyl reductase: fabG2, budC.
* Crotonoyl-CoA <=> (S)-3-Hydroxybutanoyl-CoA. (S)-3-Hydroxybutanoyl-CoA <=> Crotonoyl-CoA + H2O (R03026, EC 4.2.1.150, 4.2.1.17). Catalysed by enoyl-CoA hydratase: fadB2 (USDA257_c62210); short-chain-enoyl-CoA hydratase: USDA257_c58180; 3-hydroxyacyl-CoA dehydrogenase / enoyl-CoA hydratase / 3-hydroxybutyryl-CoA epimerase: fadJ (USDA257_c01470).
* (S)-3-Hydroxybutanoyl-CoA <=> Acetoacetyl-CoA. (S)-3-Hydroxybutanoyl-CoA + NAD+ <=> Acetoacetyl-CoA + NADH + H+ (R01975, EC 1.1.1.35). Catalysed by 3-hydroxyacyl-CoA dehydrogenase / enoyl-CoA hydratase / 3-hydroxybutyryl-CoA epimerase: fadJ; 3-hydroxyacyl-CoA dehydrogenase: fadB1 (USDA257_c49920).
* (S)-3-Hydroxybutanoyl-CoA <=> Acetoacetyl-CoA. (S)-3-Hydroxybutanoyl-CoA + NADP+ <=> Acetoacetyl-CoA + NADPH + H+ (R01976, EC 1.1.1.157). Catalysed by 3-hydroxybutyryl-CoA dehydrogenase: hbdA (USDA257_c50540).
* (S)-3-Hydroxybutanoyl-CoA <=> (R)-3-Hydroxybutanoyl-CoA (R03276, EC 5.1.2.3). Catalysed by 3-hydroxyacyl-CoA dehydrogenase / enoyl-CoA hydratase / 3-hydroxybutyryl-CoA epimerase: fadJ.
* (R)-3-Hydroxybutanoyl-CoA <=> Acetoacetyl-CoA. (R)-3-Hydroxybutanoyl-CoA + NADP+ <=> Acetoacetyl-CoA + NADPH + H+ (R01977, EC 1.1.1.36). Catalysed by acetoacetyl-CoA reductase: phbB (USDA257_c57140).
* (R)-3-Hydroxybutanoyl-CoA <=> Poly-beta-hydroxybutyrate. n (R)-3-Hydroxybutanoyl-CoA <=> Poly-beta-hydroxybutyrate + n CoA (R04254, EC 2.3.1.304). Catalysed by poly[(R)-3-hydroxyalkanoate] polymerase subunit PhaC: phaC1 (USDA257_c16650), phbC (USDA257_c35930).
* Poly-beta-hydroxybutyrate <=> (R)-3-((R)-3-Hydroxybutanoyloxy)butanoate. Poly-beta-hydroxybutyrate + H2O <=> Poly[(R)-3-hydroxybutanoate]x + (R)-3-((R)-3-Hydroxybutanoyloxy)butanoate (R05118, EC 3.1.1.75). Catalysed by poly(3-hydroxybutyrate) depolymerase: USDA257_c58840.
* Maleic acid <=> Fumarate (R01087, EC 5.2.1.1). Catalysed by maleate isomerase: USDA257_c31360.
* 2-Hydroxyglutarate <=> 2-Hydroxyglutaryl-CoA. Acetyl-CoA + 2-Hydroxyglutarate <=> Acetate + 2-Hydroxyglutaryl-CoA (R04000, EC 2.8.3.12). Catalysed by glutaconate CoA-transferase, subunit A: catI (USDA257_c16070); glutaconate CoA-transferase, subunit B: catJ (USDA257_c16080).
* meso-2,3-Butanediol <=> (R)-Acetoin. meso-2,3-Butanediol + NAD+ <=> (R)-Acetoin + NADH + H+ (R10505, EC 1.1.1.-). Catalysed by meso-butanediol dehydrogenase / (S,S)-butanediol dehydrogenase / diacetyl reductase: fabG2, budC.
